C_acetobutylicum (DriesClose/Validation-PaRMMoSaHN): D-arabinose degradation I
Organism: an organism or community that the file does not name
3 reactions and 2 genes.

reaction | equation | compartment | EC | gene rule | PMID
glycolaldehyde:NAD+ oxidoreductase | H2O + NAD + Glycolaldehyde ⇌ 2 H+ + NADH + Glycolate | cytosol | 1.2.1.21 | BCPNCO_18690 | -
(S)-lactaldehyde:NAD+ oxidoreductase | H2O + NAD + L-Lactaldehyde → 2 H+ + NADH + L-Lactate | cytosol | 1.2.1.21 | BCPNCO_18690 | -
ATP:L-fuculose 1-phosphotransferase | ATP + L-Fuculose → H+ + ADP + L-Fuculose1-phosphate | cytosol | 2.7.1.51 | BCPNCO_07035 | -

Genes: BCPNCO_18690, BCPNCO_07035